NT5009 (franciscozorrilla/melanie_screen_GEMs): Sulfur metabolism
Organism: an organism or community that the file does not name
4 reactions and 1 gene.
The model file names no subsystems; reactions are grouped by the subsystem or pathway that their identifiers have in BiGG, VMH, KEGG or MetaCyc, so a group may be only a fragment of its pathway.

- Adenosine 5'-phosphosulfate + Reduced thioredoxin -> AMP + 2 H+ + Sulfite + Oxidized thioredoxin in the cytosol. Adenosine 5'-phosphosulfate reductase; (EC 1.8.4.10), no gene assigned.
- 8 H+ + Sulfite + 3 Ferredoxin (reduced form 4:2) -> 3 H2O + Hydrogen sulfide + 3 Ferredoxin (oxidized form 4:2) in the cytosol. Sulfite reductase (ferredoxin dependent), encoded by CP001107_1_767.
- 5 H+ + 3 NADPH + Sulfite -> 3 H2O + Hydrogen sulfide + 3 NADP+ in the cytosol. Sulfite reductase (NADPH2) (EC 1.8.1.2), encoded by CP001107_1_767.
- Reduced FMN + O2 + Taurine -> Aminoacetaldehyde + FMN + H+ + H2O + Sulfite in the cytosol. FMNH2 dependent monooxygenase, no gene assigned.